Fatty acid biosynthesis in an organism or community that the file does not name
Subsystem of Automatically generated model for Zebrafish-Muscle-dko - Zebrafish-Muscle-dko (SimonLammmm/ad-pd-retinoid), a genome-scale metabolic model of an organism or community that the file does not name. It holds 4 reactions.
The model file names no subsystems; reactions are grouped by the subsystem or pathway that their identifiers have in BiGG, VMH, KEGG or MetaCyc, so a group may be only a fragment of its pathway.

1. Palmitate:CoA ligase (AMP-forming) [mitochondrial outer membrane], EC 6.2.1.3
   ATP [cytoplasm] + CoA [cytoplasm] + Hexadecanoate (n-C16:0) [membrane] <-> Diphosphate [cytoplasm] + AMP [cytoplasm] + Palmitoyl-CoA (n-C16:0CoA) [membrane]

2. Palmitate:CoA ligase (AMP-forming) [plasma membrane], EC 6.2.1.3
   ATP [cytoplasm] + CoA [cytoplasm] + Hexadecanoate (n-C16:0) [membrane] <-> Diphosphate [cytoplasm] + AMP [cytoplasm] + Palmitoyl-CoA (n-C16:0CoA) [membrane]

3. Palmitate:CoA ligase (AMP-forming) [endoplasmic reticulum membrane], EC 6.2.1.3
   ATP [endoplasmic reticulum lumen] + CoA [endoplasmic reticulum lumen] + Hexadecanoate (n-C16:0) [membrane] <-> Diphosphate [endoplasmic reticulum lumen] + AMP [endoplasmic reticulum lumen] + Palmitoyl-CoA (n-C16:0CoA) [membrane]

4. Palmitate:CoA ligase (AMP-forming) [peroxisome], EC 6.2.1.3
   ATP [peroxisomal matrix] + CoA [peroxisomal matrix] + Hexadecanoate (n-C16:0) [membrane] <-> Diphosphate [peroxisomal matrix] + AMP [peroxisomal matrix] + Palmitoyl-CoA (n-C16:0CoA) [membrane]